One subsystem of AGORA2 Parabacteroides merdae CL09T00C40, a genome-scale metabolic model of Parabacteroides merdae CL09T00C40, version 2.01: 13 reactions and 29 genes.
Reactions are grouped by the subsystem they have in other AGORA2 strains.

1. N-Acetylneuraminate lyase, EC 4.1.3.3
   N-acetylneuraminate => N-acetyl-D-mannosamine + Pyruvate  (cytoplasm)
   Genes: HMPREF1078_RS06210 or HMPREF1078_RS12200
   Rhea 23299; KEGG R01811; MetaNetX MNXR95296

2. N-Acetylglucosamine 2-Epimerase, EC 5.1.3.8
   N-acetyl-D-glucosamine <=> N-acetyl-D-mannosamine  (cytoplasm)
   Genes: HMPREF1078_RS06215
   KEGG R01207; MetaNetX MNXR95247

3. UDP-N-acetyl-D-glucosamine 2-epimerase (Hydrolysis), EC 3.2.1.183, 5.1.3.14, 5.1.3.7
   H2O + UDP-N-acetyl-alpha-D-glucosamine(2-) <=> N-acetyl-D-mannosamine + H+ + UDP  (cytoplasm)
   Genes: HMPREF1078_RS18120 or HMPREF1078_RS03945 or HMPREF1078_RS15995 or HMPREF1078_RS17455 or HMPREF1078_RS02610
   KEGG R00414; MetaNetX MNXR105025

4. N-Acetylglucosamine-6-Phosphate Deacetylase, EC 3.5.1.25
   N-acetyl-D-glucosamine 6-phosphate(2-) + H2O => Acetate + D-Glucosamine 6-phosphate  (cytoplasm)
   Genes: HMPREF1078_RS15565 or HMPREF1078_RS15570
   Rhea 22939; KEGG R02059; MetaNetX MNXR95528

5. Glucosamine-6-Phosphate Deaminase, EC 3.5.99.6
   D-Glucosamine 6-phosphate + H2O => D-Fructose 6-phosphate + Ammonium  (cytoplasm)
   Genes: HMPREF1078_RS15575 or HMPREF1078_RS11650
   Rhea 12175; KEGG R00765; MetaNetX MNXR99905

6. Glutamine-Fructose-6-Phosphate Transaminase, EC 2.6.1.16
   D-Fructose 6-phosphate + L-glutamine => D-Glucosamine 6-phosphate + L-glutamate  (cytoplasm)
   MetaNetX MNXR100107

7. Hexosaminidase, EC 3.2.1.52
   N,N-diacetylchitobiose + H2O <=> 2 N-acetyl-D-glucosamine  (cytoplasm)
   Genes: HMPREF1078_RS00305 or HMPREF1078_RS02140 or HMPREF1078_RS06030 or HMPREF1078_RS16570 or HMPREF1078_RS06985 or HMPREF1078_RS06230 or HMPREF1078_RS04020 or HMPREF1078_RS08565 or HMPREF1078_RS04335 or HMPREF1078_RS17990 or HMPREF1078_RS04175 or HMPREF1078_RS11860
   MetaNetX MNXR5635

8. UDP-N-Acetylglucosamine Diphosphorylase, EC 2.7.7.23
   N-Acetyl-D-glucosamine 1-phosphate + H+ + UTP => Diphosphate + UDP-N-acetyl-alpha-D-glucosamine(2-)  (cytoplasm)
   MetaNetX MNXR105033

9. UDP-N-acetylglucosamine 2-epimerase, EC 5.1.3.14
   UDP-N-acetyl-alpha-D-glucosamine(2-) <=> UDP-N-acetyl-D-mannosamine  (cytoplasm)
   Genes: HMPREF1078_RS02610 or HMPREF1078_RS03945 or HMPREF1078_RS18120 or HMPREF1078_RS15995 or HMPREF1078_RS17455
   MetaNetX MNXR55976

10. UDP-N-acetyl-D-mannosamine oxidoreductase, EC 1.1.1.336
   H2O + 2 NAD+ + UDP-N-acetyl-D-mannosamine => 3 H+ + 2 NADH + UDP-N-acetyl-D-mannosaminouronate  (cytoplasm)
   Genes: HMPREF1078_RS02670
   MetaNetX MNXR55975

11. UDP-N-Acetylglucosamine 4-Epimerase, EC 5.1.3.7
   UDP-N-acetyl-alpha-D-glucosamine(2-) <=> UDP-N-acetyl-D-galactosamine(2-)  (cytoplasm)
   Genes: HMPREF1078_RS15420
   MetaNetX MNXR55978

12. UDP-N-acetylglucosamine acyltransferase, EC 2.3.1.129
   (R)-3-Hydroxytetradecanoyl-[acyl-carrier protein] + UDP-N-acetyl-alpha-D-glucosamine(2-) <=> acyl carrier protein + UDP-3-O-(3-hydroxytetradecanoyl)-N-acetylglucosamine  (cytoplasm)
   Genes: HMPREF1078_RS13670 or HMPREF1078_RS13940
   MetaNetX MNXR38095

13. UDP-N-acetylglucosamine 1-carboxyvinyltransferase (EC 2.5.1.7)
   Phosphoenolpyruvate + UDP-N-acetyl-alpha-D-glucosamine(2-) <=> phosphate + UDP-N-acetyl-3-O-(1-carboxyvinyl)-D-glucosamine  (cytoplasm)
   Genes: HMPREF1078_RS15250
   MetaNetX MNXR55980

Subsystem: Aminosugar metabolism